Starch and sucrose metabolism in Bacillus anthracis str. 'Ames Ancestor'
Subsystem of Path2Models BMID000000141590, a genome-scale metabolic model of Bacillus anthracis str. 'Ames Ancestor'. It holds 22 reactions and 21 genes.
The model assigns no subsystems; reactions are grouped by the KEGG pathway of their KEGG reaction, so a group may be only a fragment of its pathway. Arrows are two-way because the pipeline did not curate directions.

1. alpha-D-Glucose 6-phosphate ketol-isomerase, EC 5.3.1.9
   beta-D-fructofuranose 6-phosphate(2-) <=> alpha-D-glucose 6-phosphate(2-)  (intracellular)
   Genes: GBAA_RS25030

2. alpha-D-Glucose 1-phosphate 1,6-phosphomutase, EC 5.4.2.10, 5.4.2.2, 5.4.2.5, 5.4.2.6, 5.4.2.8
   alpha-D-glucose 6-phosphate(2-) <=> alpha-D-glucose 1-phosphate(2-)  (intracellular)
   Genes: GBAA_RS25145

3. UTP:alpha-D-glucose-1-phosphate uridylyltransferase, EC 2.7.7.9
   H(+) + diphosphate(3-) + UDP-D-glucose(2-) <=> H(+) + UTP (3-) + alpha-D-glucose 1-phosphate(2-)  (intracellular)
   Genes: galU or galU

4. ATP:alpha-D-glucose-1-phosphate adenylyltransferase, EC 2.7.7.27
   H(+) + ATP + alpha-D-glucose 1-phosphate(2-) <=> diphosphate(3-) + ADP-D-glucose  (intracellular)
   Genes: glgD or glgC

5. ADP-glucose:1,4-alpha-D-glucan 4-alpha-D-glucosyltransferase, EC 2.4.1.21
   linear maltodextrin + ADP <=> ADP-D-glucose + linear maltodextrin  (intracellular)
   Genes: glgA

6. 1,4-alpha-D-Glucan:1,4-alpha-D-glucan 6-alpha-D-(1,4-alpha-D-glucano)-transferase, EC 2.4.1.18
   linear maltodextrin <=> starch  (intracellular)
   Genes: glgB

7. 1,4-alpha-D-Glucan glucanohydrolase, EC 3.2.1.1
   starch <=> starch + H2O  (intracellular)
   Genes: amyS

8. 1,4-alpha-D-Glucan:orthophosphate alpha-D-glucosyltransferase, EC 2.4.1.1
   linear maltodextrin + alpha-D-glucose 1-phosphate(2-) <=> starch + phosphate  (intracellular)
   Genes: glgP

9. 1,4-alpha-D-Glucan glucohydrolase, EC 3.2.1.10, 3.2.1.3
   starch + H2O <=> starch + alpha-D-glucose  (intracellular)
   Genes: malL

10. ATP:alpha-D-glucose 6-phosphotransferase, EC 2.7.1.1, 2.7.1.2
   H(+) + alpha-D-glucose 6-phosphate(2-) + ADP <=> ATP + alpha-D-glucose  (intracellular)
   Genes: glcK

11. sucrose alpha-glucohydrolase, EC 3.2.1.20, 3.2.1.21, 3.2.1.22, 3.2.1.26, 3.2.1.48
   sucrose + H2O <=> beta-D-fructofuranose + alpha-D-glucose  (intracellular)
   Genes: GBAA_RS02080 or scrB

12. maltose glucohydrolase, EC 3.2.1.20
   maltose + H2O <=> 2 alpha-D-glucose  (intracellular)
   Genes: GBAA_RS02080

13. Isomaltose 6-alpha-D-glucanohydrolase, EC 3.2.1.10, 3.2.1.21
   H2O + isomaltose <=> D-glucopyranose + alpha-D-glucose  (intracellular)
   Genes: malL

14. alpha-D-Glucose 6-phosphate phosphohydrolase, EC 3.1.3.9
   H2O + alpha-D-glucose 6-phosphate(2-) <=> phosphate + alpha-D-glucose  (intracellular)
   Genes: glcK

15. alpha,alpha-Trehalose-6-phosphate phosphoglucohydrolase, EC 3.2.1.122, 3.2.1.93
   H2O + alpha,alpha-trehalose 6-phosphate(2-) <=> D-glucopyranose + beta-D-glucose 6-phosphate(2-)  (intracellular)
   Genes: treC

16. 1,4-alpha-D-Glucan:1,4-alpha-D-glucan 4-alpha-D-glycosyltransferase, EC 2.4.1.25
   maltose <=> D-glucopyranose + linear maltodextrin  (intracellular)
   Genes: GBAA_RS02080

17. ATP:D-fructose 6-phosphotransferase, EC 2.7.1.1, 2.7.1.4
   H(+) + ADP + beta-D-fructofuranose 6-phosphate(2-) <=> beta-D-fructofuranose + ATP  (intracellular)
   Genes: scrK

18. Sucrose 6-phosphate fructohydrolase, EC 3.2.1.26, 3.2.1.-
   H2O + Sucrose 6-phosphate <=> beta-D-fructofuranose + alpha-D-glucose 6-phosphate(2-)  (intracellular)
   Genes: scrB

19. UDP-glucose:NAD+ 6-oxidoreductase, EC 1.1.1.22
   H2O + UDP-D-glucose(2-) + 2 NAD(+) <=> 3 H(+) + 2 NADH(2-) + UDP-alpha-D-glucuronate(3-)  (intracellular)
   Genes: GBAA_RS26495 or GBAA_RS28985

20. protein-Npi-phospho-L-histidine:sugar phosphotransferase, EC 2.7.1.69
   2 H(+) + Sucrose 6-phosphate + Protein histidine <=> sucrose + Protein N(pi)-phospho-L-histidine  (intracellular)
   Genes: GBAA_RS04165 or GBAA_RS04495

21. R02780, EC 2.7.1.69
   2 H(+) + alpha,alpha-trehalose 6-phosphate(2-) + Protein histidine <=> alpha,alpha-trehalose + Protein N(pi)-phospho-L-histidine  (intracellular)
   Genes: treP or GBAA_RS27105

22. Protein-N(pai)-phosphohistidine:sugar N(pai)-phosphotransferase, EC 2.7.1.69
   2 H(+) + maltose 6'-phosphate(2-) + Protein histidine <=> maltose + Protein N(pi)-phospho-L-histidine  (intracellular)
   Genes: GBAA_RS27105